Fructose and mannose metabolism in Saccharomyces cerevisiae S288C
Subsystem of The Consensus Genome-Scale Metabolic Model of Yeast (hongzhonglu/digital_cell_course), a genome-scale metabolic model of Saccharomyces cerevisiae S288C. It holds 5 reactions and 5 genes.

reaction | equation | compartment | EC | gene rule | PMID
mannose-1-phosphate guanylyltransferase | D-mannose 1-phosphate + GTP + H+ -> diphosphate + GDP-alpha-D-mannose | cytoplasm | 2.7.7.13 | PSA1 | -
phosphomannomutase | D-mannose 1-phosphate <-> D-mannose 6-phosphate | cytoplasm | 5.4.2.8 | SEC53 | -
mannose-6-phosphate isomerase | D-mannose 6-phosphate <-> D-fructose 6-phosphate | cytoplasm | 5.3.1.8 | PMI40 | -
fructose-1-phosphate kinase | ATP + D-fructose 1-phosphate -> ADP + D-fructose 1,6-bisphosphate + H+ | cytoplasm | - | - | -
D-glyceraldehyde kinase | ATP + D-glyceraldehyde -> ADP + glyceraldehyde 3-phosphate + H+ | cytoplasm | 2.7.1.28 | DAK1 or DAK2 | -